One subsystem of Comamonas testosteroni S28 (Dengtongchu/Genome-metabolic-model), a genome-scale metabolic model of Comamonas testosteroni: 3 reactions.
The model file names no subsystems; reactions are grouped by the subsystem or pathway that their identifiers have in BiGG, VMH, KEGG or MetaCyc, so a group may be only a fragment of its pathway.

- D Galactosamine C6H13NO5 [periplasm] + Phosphoenolpyruvate [cytosol] → D Galactosamine 6 phosphate C6H14NO8P [cytosol] + Pyruvate [cytosol]. D Galactosamine transport via PEPPyr  periplasm, no gene assigned.
- D Galactosamine 6 phosphate C6H14NO8P + H2O → Ammonium + D-Tagatose 6-phosphate in the cytosol. N Acetyl D Galactosamine 6 phosphate isomerase (EC 5.3.1.-), no gene assigned.
- H2O + Raffinose → D-Fructose + Melibiose in the periplasm. Raffinose hydrolase (EC 3.2.1.26), no gene assigned.

Subsystem: Alternate Carbon source